One subsystem of GCA_010120595.1 (dienerlab/2026_strain_course), a genome-scale metabolic model of an organism or community that the file does not name: 6 reactions and 1 gene.

- H2O + Melitose → D-Fructose + Melibiose in the cytosol. Raffinose fructohydrolase (EC 3.2.1.26, 3.2.1.48), encoded by CP038020_1_75.
- H2O + Stachyose → D-Fructose + Manninotriose in the cytosol. Stachyose fructohydrolase (EC 3.2.1.26, 3.2.1.48), encoded by CP038020_1_75.
- H2O + 6-Phosphosucrose → D-glucose-6-phosphate + D-Fructose in the cytosol. Sucrose 6-phosphate fructohydrolase (EC 3.2.1.26, 3.2.1.48), encoded by CP038020_1_75.
- H2O + Sucrose → ALPHA-D-GLUCOSE + FRUCTOSE in the cytosol. sucrose alpha-glucohydrolase (EC 3.2.1.26, 3.2.1.48), encoded by CP038020_1_75.
- H2O + 6-Phosphosucrose → 6-O-phosphonato-alpha-D-glucopyranose + FRUCTOSE in the cytosol. R06102 (EC 3.2.1.26, 3.2.1.48), encoded by CP038020_1_75.
- H2O + Sucrose → D-Fructose + ALPHA-D-GLUCOSE in the cytosol. sucrose alpha-glucohydrolase (EC 3.2.1.26, 3.2.1.48), encoded by CP038020_1_75.

Subsystem: inulin degradation